Inorganic Ion Transport and Metabolism in an organism or community that the file does not name
Subsystem of DSM27147_S345.asm1 (Gibbons-Lab/2023_cdiff_venturelli), a genome-scale metabolic model of an organism or community that the file does not name. It holds 21 reactions and 10 genes.
The model file names no subsystems; reactions are grouped by the subsystem or pathway that their identifiers have in BiGG, VMH, KEGG or MetaCyc, so a group may be only a fragment of its pathway.

reaction | equation | compartment | EC | gene rule | PMID
Cadmium (+2) transport in via permease (no H+) | Cadmium [periplasm] → Cadmium [cytosol] | several | - | - | -
Chloride transport out via proton antiport (2:1) (periplasm) | 2 Chloride [cytosol] + H+ [periplasm] → 2 Chloride [periplasm] + H+ [cytosol] | several | - | DSM27147_S345_k141_106_25 | -
Cobalt transport in via permease (no H+) | Co2+ [periplasm] → Co2+ [cytosol] | several | - | - | -
FMNH2-dependent monooxygenase (methanesulfonate) | Reduced FMN + Methanesulfonate + O2 → Formaldehyde + FMN C17H19N4O9P + H2O + H+ + Sulfite | cytosol | 1.14.14.34, 1.14.14.5 | - | -
Iron (+2) transport in via permease (no H+) | Fe2+ [periplasm] → Fe2+ [cytosol] | several | - | - | -
Hydrogen sulfide oxidation | Hydrogen sulfide + 2 O2 → 2 H+ + Sulfate | cytosol | - | none (spontaneous) | -
Potassium ABC transporter (periplasm) | ATP [cytosol] + H2O [cytosol] + Potassium [periplasm] → ADP [cytosol] + H+ [cytosol] + Potassium [cytosol] + Phosphate [cytosol] | several | 3.6.3.10, 3.6.3.12 | DSM27147_S345_k141_12_189 | -
Nitrious oxide transport (diffusion) | Nitrous oxide [periplasm] ⇌ Nitrous oxide [cytosol] | several | - | none (spontaneous) | -
Ammonia reversible transport (periplasm) | Ammonium [periplasm] ⇌ Ammonium [cytosol] | several | - | none (spontaneous) | -
Nickel transport via ABC system (uptake, periplasm) | ATP [cytosol] + H2O [cytosol] + Nickel [periplasm] → ADP [cytosol] + H+ [cytosol] + Nickel [cytosol] + Phosphate [cytosol] | several | 3.6.3.24 | DSM27147_S345_k141_54_20 | -
O2 transport via diffusion (periplasm) | O2 [periplasm] ⇌ O2 [cytosol] | several | - | none (spontaneous) | -
Salmochelin S4 Fe III transport via ABC system periplasm | ATP [cytosol] + H2O [cytosol] + Salmochelin-S4-Fe-III [periplasm] → ADP [cytosol] + H+ [cytosol] + Phosphate [cytosol] + Salmochelin-S4-Fe-III [cytosol] | several | - | DSM27147_S345_k141_204_2 | -
Salmochelin S4 Fe III reduction Fe III unloading | Flavin adenine dinucleotide reduced + 2 Salmochelin-S4-Fe-III → Flavin adenine dinucleotide oxidized + 2 Fe2+ + 4 H+ + 2 Salmochelin-S4 | cytosol | - | - | -
Salmochelin S4 transport secretion periplasm | H+ [periplasm] + Salmochelin-S4 [periplasm] → H+ [cytosol] + Salmochelin-S4 [extracellular space] | several | - | - | -
Selenite transport via diffusion, cytosol | Selenite [extracellular space] ⇌ Selenite [cytosol] | several | - | - | -
Selenatenate transport via ABC system (periplasm) | ATP [cytosol] + H2O [cytosol] + Selenate [periplasm] → ADP [cytosol] + H+ [cytosol] + Phosphate [cytosol] + Selenate [cytosol] | several | - | DSM27147_S345_k141_148_52 or DSM27147_S345_k141_272_54 | -
Selenate reductase | Menaquinol 8 + Selenate → H2O + Menaquinone 8 + Selenite | cytosol | - | DSM27147_S345_k141_269_113 or DSM27147_S345_k141_269_201 | -
Sulfate transport via ABC system (periplasm) | ATP [cytosol] + H2O [cytosol] + Sulfate [periplasm] → ADP [cytosol] + H+ [cytosol] + Phosphate [cytosol] + Sulfate [cytosol] | several | 3.6.3.25 | DSM27147_S345_k141_272_54 or DSM27147_S345_k141_27_16 or DSM27147_S345_k141_37_20 | -
Thiosulfate transport via ABC system (periplasm) | ATP [cytosol] + H2O [cytosol] + Thiosulfate [periplasm] → ADP [cytosol] + H+ [cytosol] + Phosphate [cytosol] + Thiosulfate [cytosol] | several | 3.6.3.25 | DSM27147_S345_k141_272_54 or DSM27147_S345_k141_37_20 | -
Zinc transport in via permease (no H+) | Zinc [periplasm] → Zinc [cytosol] | several | - | - | -
Cuprous Oxidase (Cu+1) | 4 Cu+ + 4 H+ + O2 → 4 Copper + 2 H2O | periplasm | 1.16.3 | - | -